# Phosphatidylethanolamine Biosynthesis PE(16:0/20:4(7E,9E,11Z,13E)-3OH(5S,6R,15S)) (SMP0127202, PW128821)

Organism: Homo sapiens
Category: Metabolic

## Summary
Phosphatidylethanolamines (PE) are a class of phospholipids that incorporate a phosphoric acid headgroup into a diacylglycerol backbone. They are the second most abundant phospholipid in eukaryotic cell membranes, and contrary to phosphatidylcholine, it is concentrated with phosphatidylserine in the cell membrane's inner leaflet. In Homo sapiens, there exist two phosphatidylethanolamine biosynthesis pathways. In the visualization, all enzymes that are dark green in colour are membrane-localized. The first pathway synthesizes phosphatidylethanolamine from ethanolamine via the Kennedy pathway. First, the cytosol-localized enzyme choline/ethanolamine kinase catalyzes the conversion of choline into phosphocholine. Second, choline-phosphate cytidylyltransferase, localized to the endoplasmic reticulum membrane, catalyzes the conversion of phosphocholine to CDP-choline. Last, choline/ethanolaminephosphotransferase catalyzes phosphatidylcholine biosynthesis from CDP-choline. It requires either magnesium or manganese ions as cofactors. Phosphatidylethanolamine is also synthesized from phosphatidylserine at the mitochondrial inner membrane by phosphatidylserine decarboxylase. Phosphatidylserine, itself, is synthesized using a base-exchange reaction with phosphatidylcholine. This reaction is catalyzed by phosphatidylserine synthase which is located in the endoplasmic reticulum membrane.

## Reactions among these elements
1. Ethanolamine + Adenosine triphosphate => O-Phosphoethanolamine + Adenosine diphosphate + Hydrogen Ion; catalyst: Choline/ethanolamine kinase (CHKA)
2. Cytidine triphosphate + O-Phosphoethanolamine => Pyrophosphate + CDP-ethanolamine; catalyst: Ethanolamine-phosphate cytidylyltransferase (PCYT2)

## Proteins
Choline/ethanolamine kinase (CHKB, Q9Y259); Ethanolamine-phosphate cytidylyltransferase (PCYT2, Q99447); PhosphatidylSerine SYnthase; Choline/EthanolaminePhosphoTransferase

## Genes in the diagram
CHKA, PTDSS1, PISD, CEPT1

## Metabolites
Adenosine diphosphate; Adenosine triphosphate; Carbon dioxide; CDP-ethanolamine; Choline; Cytidine monophosphate; Cytidine triphosphate; Ethanolamine; Hydrogen Ion; L-Serine; O-Phosphoethanolamine; Phosphatidylcholine; Pyrophosphate

## References
PMID 22791820, PMID 10893425, PMID 19915674, PMID 1618328, PMID 16554811, PMID 15489334, PMID 9083101, PMID 14702039